yeast_7 (Fxe/biomodels): Reactions with no subsystem (part 8 of 13)
Organism: Saccharomyces cerevisiae S288C
2251 reactions and 700 genes.

reaction | equation | compartment | EC | gene rule | PMID
2502: phosphatidyl-N-methylethanolamine methyltransferase (1-18:0, 2-18:1), ER membrane | S-adenosyl-L-methionine + phosphatidyl-N-methylethanolamine (1-18:0, 2-18:1) → S-adenosyl-L-homocysteine + H+ + phosphatidyl-N,N-dimethylethanolamine (1-18:0, 2-18:1) | endoplasmic reticulum membrane | - | OPI3 [YJR073C] | -
2510: phosphatidyl-N,N-dimethylethanolamine methyltransferase (1-18:0, 2-18:1), ER membrane | S-adenosyl-L-methionine + phosphatidyl-N,N-dimethylethanolamine (1-18:0, 2-18:1) → S-adenosyl-L-homocysteine + H+ + phosphatidylcholine (1-18:0, 2-18:1) | endoplasmic reticulum membrane | - | OPI3 [YJR073C] | -
2373: diacylglycerol acyltransferase (1-18:0, 2-18:1, 3-16:0), ER membrane | palmitoyl-CoA + diglyceride (1-18:0, 2-18:1) → CoA + triglyceride (1-18:0, 2-18:1, 3-16:0) | endoplasmic reticulum membrane | - | ARE1 [YCR048W] or ARE2 [YNR019W] or DGA1 [YOR245C] | -
4011: isa triglyceride for TAG (1-18:0, 2-18:1, 3-16:0) | triglyceride (1-18:0, 2-18:1, 3-16:0) → 0.679012 triglyceride | endoplasmic reticulum membrane | - | - | -
2377: diacylglycerol acyltransferase (1-16:0, 2-18:1, 3-16:1), ER membrane | palmitoleoyl-CoA + diglyceride (1-16:0, 2-18:1) → CoA + triglyceride (1-16:0, 2-18:1, 3-16:1) | endoplasmic reticulum membrane | - | ARE1 [YCR048W] or ARE2 [YNR019W] or DGA1 [YOR245C] | -
2532: cholinephosphotransferase (1-16:0, 2-18:1), ER membrane | CDP-choline + diglyceride (1-16:0, 2-18:1) → CMP + H+ + phosphatidylcholine (1-16:0, 2-18:1) | endoplasmic reticulum membrane | - | EPT1 [YHR123W] or CPT1 [YNL130C] | -
2369: diacylglycerol acyltransferase (1-16:0, 2-18:1, 3-16:0), ER membrane | palmitoyl-CoA + diglyceride (1-16:0, 2-18:1) → CoA + triglyceride (1-16:0, 2-18:1, 3-16:0) | endoplasmic reticulum membrane | - | ARE1 [YCR048W] or ARE2 [YNR019W] or DGA1 [YOR245C] | -
4007: isa triglyceride for TAG (1-16:0, 2-18:1, 3-16:0) | triglyceride (1-16:0, 2-18:1, 3-16:0) → 0.654321 triglyceride | endoplasmic reticulum membrane | - | - | -
2182: palmitoyl-CoA desaturase (n-C16:0CoA -> n-C16:1CoA), ER membrane | H+ + NADH + oxygen + palmitoyl-CoA → 2 H2O + NAD + palmitoleoyl-CoA | endoplasmic reticulum membrane | - | OLE1 [YGL055W] | -
2309: glycerol-3-phosphate acyltransferase (16:1), ER membrane | glycerol 3-phosphate + palmitoleoyl-CoA → CoA + 1-acyl-sn-glycerol 3-phosphate (16:1) | endoplasmic reticulum membrane | - | SCT1 [YBL011W] or GPT2 [YKR067W] | -
0134: acyl-CoA:sterol acyltransferase (palmitoleoyl-CoA:lanosterol), ER membrane | lanosterol + palmitoleoyl-CoA ⇌ CoA + lanosteryl palmitoleate | endoplasmic reticulum membrane | - | ARE1 [YCR048W] | -
0135: acyl-CoA:sterol acyltransferase (palmitoleoyl-CoA:zymosterol), ER membrane | palmitoleoyl-CoA + zymosterol ⇌ CoA + zymosteryl palmitoleate | endoplasmic reticulum membrane | - | ARE1 [YCR048W] | -
0131: acyl-CoA:sterol acyltransferase (palmitoleoyl-CoA:episterol), ER membrane | episterol + palmitoleoyl-CoA ⇌ CoA + episteryl palmitoleate | endoplasmic reticulum membrane | - | ARE1 [YCR048W] | -
0132: acyl-CoA:sterol acyltransferase (palmitoleoyl-CoA:ergosterol), ER membrane | ergosterol + palmitoleoyl-CoA ⇌ CoA + ergosteryl palmitoleate | endoplasmic reticulum membrane | - | ARE1 [YCR048W] or ARE2 [YNR019W] | -
3971: isa ergosterol ester for ergosteryl palmitoleate | ergosteryl palmitoleate → 0.956522 ergosterol ester | endoplasmic reticulum membrane | - | - | -
0133: acyl-CoA:sterol acyltransferase (palmitoleoyl-CoA:fecosterol), ER membrane | fecosterol + palmitoleoyl-CoA ⇌ CoA + fecosteryl palmitoleate | endoplasmic reticulum membrane | - | ARE1 [YCR048W] | -
2378: diacylglycerol acyltransferase (1-16:1, 2-16:1, 3-16:1), ER membrane | palmitoleoyl-CoA + diglyceride (1-16:1, 2-16:1) → CoA + triglyceride (1-16:1, 2-16:1, 3-16:1) | endoplasmic reticulum membrane | - | ARE1 [YCR048W] or ARE2 [YNR019W] or DGA1 [YOR245C] | -
2376: diacylglycerol acyltransferase (1-16:0, 2-16:1, 3-16:1), ER membrane | palmitoleoyl-CoA + diglyceride (1-16:0, 2-16:1) → CoA + triglyceride (1-16:0, 2-16:1, 3-16:1) | endoplasmic reticulum membrane | - | ARE1 [YCR048W] or ARE2 [YNR019W] or DGA1 [YOR245C] | -
2156: elongase II (3-oxooctadecanoyl-CoA) | H+ + malonyl-CoA + palmitoyl-CoA → 3-oxooctadecanoyl-CoA + CO2 + CoA | endoplasmic reticulum membrane | - | ELO2 [YCR034W] | -
2163: B-ketoacyl-CoA reductase (3-hydroxyoctadecanoyl-CoA) | 3-oxooctadecanoyl-CoA + H+ + NADPH → 3-hydroxyoctadecanoyl-CoA + NADP(+) | endoplasmic reticulum membrane | - | IFA38 [YBR159W] | -
2170: B-hydroxyacyl-CoA dehydratase (trans-octadec-2-enoyl-CoA) | 3-hydroxyoctadecanoyl-CoA ⇌ H2O + trans-octadec-2-enoyl-CoA | endoplasmic reticulum membrane | - | PHS1 [YJL097W] | -
2177: trans-2-enoyl-CoA reductase (n-C18:0CoA) | H+ + NADPH + trans-octadec-2-enoyl-CoA → NADP(+) + stearoyl-CoA | endoplasmic reticulum membrane | - | TSC13 [YDL015C] | -
2370: diacylglycerol acyltransferase (1-16:1, 2-16:1, 3-16:0), ER membrane | palmitoyl-CoA + diglyceride (1-16:1, 2-16:1) → CoA + triglyceride (1-16:1, 2-16:1, 3-16:0) | endoplasmic reticulum membrane | - | ARE1 [YCR048W] or ARE2 [YNR019W] or DGA1 [YOR245C] | -
4008: isa triglyceride for TAG (1-16:1, 2-16:1, 3-16:0) | triglyceride (1-16:1, 2-16:1, 3-16:0) → 0.62963 triglyceride | endoplasmic reticulum membrane | - | - | -
2368: diacylglycerol acyltransferase (1-16:0, 2-16:1, 3-16:0), ER membrane | palmitoyl-CoA + diglyceride (1-16:0, 2-16:1) → CoA + triglyceride (1-16:0, 2-16:1, 3-16:0) | endoplasmic reticulum membrane | - | ARE1 [YCR048W] or ARE2 [YNR019W] or DGA1 [YOR245C] | -
4006: isa triglyceride for TAG (1-16:0, 2-16:1, 3-16:0) | triglyceride (1-16:0, 2-16:1, 3-16:0) → 0.62963 triglyceride | endoplasmic reticulum membrane | - | - | -
2489: PE methyltransferase (1-16:1, 2-16:1), ER membrane | S-adenosyl-L-methionine + phosphatidylethanolamine (1-16:1, 2-16:1) → S-adenosyl-L-homocysteine + H+ + phosphatidyl-N-methylethanolamine (1-16:1, 2-16:1) | endoplasmic reticulum membrane | - | CHO2 [YGR157W] or OPI3 [YJR073C] | -
2497: phosphatidyl-N-methylethanolamine methyltransferase (1-16:1, 2-16:1), ER membrane | S-adenosyl-L-methionine + phosphatidyl-N-methylethanolamine (1-16:1, 2-16:1) → S-adenosyl-L-homocysteine + H+ + phosphatidyl-N,N-dimethylethanolamine (1-16:1, 2-16:1) | endoplasmic reticulum membrane | - | OPI3 [YJR073C] | -
2505: phosphatidyl-N,N-dimethylethanolamine methyltransferase (1-16:1, 2-16:1), ER membrane | S-adenosyl-L-methionine + phosphatidyl-N,N-dimethylethanolamine (1-16:1, 2-16:1) → S-adenosyl-L-homocysteine + H+ + phosphatidylcholine (1-16:1, 2-16:1) | endoplasmic reticulum membrane | - | OPI3 [YJR073C] | -
3989: isa phosphatidylcholine for PC (1-16:1, 2-16:1) | phosphatidylcholine (1-16:1, 2-16:1) → 0.666667 phosphatidylcholine | endoplasmic reticulum membrane | - | - | -
3023: PC phospholipase B (1-16:1, 2-16:1), ER membrane | H2O + phosphatidylcholine (1-16:1, 2-16:1) → H+ + palmitoleate + 1-acylglycerophosphocholine (16:1) | endoplasmic reticulum membrane | - | NTE1 [YML059C] | -
2529: cholinephosphotransferase (1-16:1, 2-16:1), ER membrane | CDP-choline + diglyceride (1-16:1, 2-16:1) → CMP + H+ + phosphatidylcholine (1-16:1, 2-16:1) | endoplasmic reticulum membrane | - | EPT1 [YHR123W] or CPT1 [YNL130C] | -
2520: ethanolaminephosphotransferase (1-16:0, 2-16:1), ER membrane | CDP-ethanolamine + diglyceride (1-16:0, 2-16:1) → CMP + H+ + phosphatidylethanolamine (1-16:0, 2-16:1) | endoplasmic reticulum membrane | - | EPT1 [YHR123W] | -
3997: isa phosphatidylethanolamine for PE (1-16:0, 2-16:1) | phosphatidylethanolamine (1-16:0, 2-16:1) → 0.649123 phosphatidylethanolamine | endoplasmic reticulum membrane | - | - | -
2488: PE methyltransferase (1-16:0, 2-16:1), ER membrane | S-adenosyl-L-methionine + phosphatidylethanolamine (1-16:0, 2-16:1) → S-adenosyl-L-homocysteine + H+ + phosphatidyl-N-methylethanolamine (1-16:0, 2-16:1) | endoplasmic reticulum membrane | - | CHO2 [YGR157W] or OPI3 [YJR073C] | -
2496: phosphatidyl-N-methylethanolamine methyltransferase (1-16:0, 2-16:1), ER membrane | S-adenosyl-L-methionine + phosphatidyl-N-methylethanolamine (1-16:0, 2-16:1) → S-adenosyl-L-homocysteine + H+ + phosphatidyl-N,N-dimethylethanolamine (1-16:0, 2-16:1) | endoplasmic reticulum membrane | - | OPI3 [YJR073C] | -
2504: phosphatidyl-N,N-dimethylethanolamine methyltransferase (1-16:0, 2-16:1), ER membrane | S-adenosyl-L-methionine + phosphatidyl-N,N-dimethylethanolamine (1-16:0, 2-16:1) → S-adenosyl-L-homocysteine + H+ + phosphatidylcholine (1-16:0, 2-16:1) | endoplasmic reticulum membrane | - | OPI3 [YJR073C] | -
3022: PC phospholipase B (1-16:0, 2-16:1), ER membrane | H2O + phosphatidylcholine (1-16:0, 2-16:1) → H+ + palmitoleate + 1-acylglycerophosphocholine (16:0) | endoplasmic reticulum membrane | - | NTE1 [YML059C] | -
3988: isa phosphatidylcholine for PC (1-16:0, 2-16:1) | phosphatidylcholine (1-16:0, 2-16:1) → 0.666667 phosphatidylcholine | endoplasmic reticulum membrane | - | - | -
2528: cholinephosphotransferase (1-16:0, 2-16:1), ER membrane | CDP-choline + diglyceride (1-16:0, 2-16:1) → CMP + H+ + phosphatidylcholine (1-16:0, 2-16:1) | endoplasmic reticulum membrane | - | EPT1 [YHR123W] or CPT1 [YNL130C] | -
0187: aldehyde dehydrogenase (tryptophol, NAD) | H+ + indol-3-ylacetaldehyde + NADH → tryptophol + NAD | mitochondrion | - | ADH4 [YGL256W] or ADH3 [YMR083W] | -
0180: aldehyde dehydrogenase (isoamyl alcohol, NAD) | 3-methylbutanal + H+ + NADH → isoamylol + NAD | mitochondrion | - | ADH4 [YGL256W] or ADH3 [YMR083W] | -
0183: aldehyde dehydrogenase (isobutyl alcohol, NAD) | isobutyraldehyde + H+ + NADH → isobutanol + NAD | mitochondrion | - | ADH4 [YGL256W] or ADH3 [YMR083W] | -
2209: fatty-acid--CoA ligase (arachidate), cell envelope | ATP + CoA + arachidate ⇌ AMP + diphosphate + icosanoyl-CoA | cell envelope | - | FAA3 [YIL009W] | -
0672: L-1-pyrroline-3-hydroxy-5-carboxylate dehydrogenase | 1-pyrroline-3-hydroxy-5-carboxylic acid + 2 H2O + NAD ⇌ erythro-4-hydroxy-L-glutamic acid + H+ + NADH | mitochondrion | - | PUT2 [YHR037W] | -
0673: L-4-hydroxyglutamate semialdehyde dehydrogenase | L-4-hydroxyglutamic semialdehyde + H2O + NAD ⇌ erythro-4-hydroxy-L-glutamic acid + 2 H+ + NADH | mitochondrion | - | PUT2 [YHR037W] | -
0682: L-erythro-4-hydroxyglutamate:2-oxoglutarate aminotransferase | 2-oxoglutarate + erythro-4-hydroxy-L-glutamic acid → 4-hydroxy-2-oxoglutarate + L-glutamate | mitochondrion | - | AAT1 [YKL106W] | -
0664: isoleucine transaminase | 2-oxoglutarate + L-isoleucine ⇌ (S)-3-methyl-2-oxopentanoate + L-glutamate | mitochondrion | - | BAT1 [YHR208W] | -
0674: L-alanine transaminase | 2-oxoglutarate + L-alanine ⇌ L-glutamate + pyruvate | mitochondrion | - | ALT1 [YLR089C] | -
0818: ornithine transacetylase | N(2)-acetyl-L-ornithine + L-glutamate → N-acetyl-L-glutamate + ornithine | mitochondrion | - | ARG7 [YMR062C] | -
0115: acetylglutamate kinase | N-acetyl-L-glutamate + ATP → N-acetyl-L-gamma-glutamyl phosphate + ADP | mitochondrion | - | ARG56 [YER069W] | -
0759: N-acetyl-g-glutamyl-phosphate reductase | N-acetyl-L-gamma-glutamyl phosphate + H+ + NADPH → 2-acetamido-5-oxopentanoate + NADP(+) + phosphate | mitochondrion | - | ARG56 [YER069W] | -
0118: acteylornithine transaminase | 2-acetamido-5-oxopentanoate + L-glutamate → N(2)-acetyl-L-ornithine + 2-oxoglutarate | mitochondrion | - | ARG8 [YOL140W] | -
0832: oxoglutarate dehydrogenase (lipoamide) | 2-oxoglutarate + H+ + lipoamide → CO2 + S(8)-succinyldihydrolipoamide | mitochondrion | - | KGD2 [YDR148C] and LPD1 [YFL018C] and KGD1 [YIL125W] | -
0831: oxoglutarate dehydrogenase (dihydrolipoamide S-succinyltransferase) | CoA + S(8)-succinyldihydrolipoamide → dihydrolipoamide + succinyl-CoA | mitochondrion | - | KGD2 [YDR148C] and LPD1 [YFL018C] and KGD1 [YIL125W] | -
0505: glycine-cleavage complex (lipoamide) | dihydrolipoamide + NAD → H+ + lipoamide + NADH | mitochondrion | - | (GCV3 [YAL044C] and GCV1 [YDR019C] and LPD1 [YFL018C] and GCV2 [YMR189W]) or (KGD2 [YDR148C] and LPD1 [YFL018C] and KGD1 [YIL125W]) | -
0504: glycine-cleavage complex (lipoamide) | L-glycine + H+ + lipoamide → S(8)-aminomethyldihydrolipoamide + CO2 | mitochondrion | - | GCV3 [YAL044C] and GCV1 [YDR019C] and LPD1 [YFL018C] and GCV2 [YMR189W] | -
0509: glycine-cleavage system (lipoamide) | S(8)-aminomethyldihydrolipoamide + THF → dihydrolipoamide + 5,10-methylenetetrahydrofolate + ammonium | mitochondrion | - | GCV3 [YAL044C] and GCV1 [YDR019C] and LPD1 [YFL018C] and GCV2 [YMR189W] | -
0063: 3-methyl-2-oxobutanoate hydroxymethyltransferase | 3-methyl-2-oxobutanoate + H2O + 5,10-methylenetetrahydrofolate → 2-dehydropantoate + THF | mitochondrion | - | ECM31 [YBR176W] | -
0447: formate-tetrahydrofolate ligase | ATP + formate + THF ⇌ 10-formyl-THF + ADP + phosphate | mitochondrion | - | MIS1 [YBR084W] | -
0724: methenyltetrahydrifikate cyclohydrolase | H2O + 5,10-methenyl-THF ⇌ 10-formyl-THF + H+ | mitochondrion | - | MIS1 [YBR084W] | -
0728: methionyl-tRNA formyltransferase | 10-formyl-THF + Met-tRNA(Met) → fMet-tRNA(fMet) + H+ + THF | mitochondrion | - | FMT1 [YBL013W] | -
0501: glycine cleavage system | L-glycine + NAD + THF → CO2 + 5,10-methylenetetrahydrofolate + NADH + ammonium | mitochondrion | - | GCV3 [YAL044C] and GCV1 [YDR019C] and LPD1 [YFL018C] and GCV2 [YMR189W] | -
0503: glycine hydroxymethyltransferase | L-serine + THF ⇌ L-glycine + H2O + 5,10-methylenetetrahydrofolate | mitochondrion | - | SHM1 [YBR263W] | -
0506: glycine-cleavage complex (lipoylprotein) | L-glycine + H+ + lipoylprotein → S(8)-aminomethyldihydrolipoylprotein + CO2 | mitochondrion | - | GCV3 [YAL044C] and GCV1 [YDR019C] and LPD1 [YFL018C] and GCV2 [YMR189W] | -
0507: glycine-cleavage complex (lipoylprotein) | S(8)-aminomethyldihydrolipoylprotein + THF → dihydrolipoylprotein + 5,10-methylenetetrahydrofolate + ammonium | mitochondrion | - | GCV3 [YAL044C] and GCV1 [YDR019C] and LPD1 [YFL018C] and GCV2 [YMR189W] | -
0508: glycine-cleavage complex (lipoylprotein) | dihydrolipoylprotein + NAD → H+ + lipoylprotein + NADH | mitochondrion | - | GCV3 [YAL044C] and GCV1 [YDR019C] and LPD1 [YFL018C] and GCV2 [YMR189W] | -
0733: methylenetetrahydrofolate dehydrogenase (NADP) | 5,10-methylenetetrahydrofolate + NADP(+) ⇌ 5,10-methenyl-THF + NADPH | mitochondrion | - | MIS1 [YBR084W] | -
1030: tetrahydrofolate aminomethyltransferase | H2O + 5,10-methenyl-THF → 5-formyltetrahydrofolic acid + H+ | mitochondrion | - | GCV3 [YAL044C] and GCV1 [YDR019C] and LPD1 [YFL018C] and GCV2 [YMR189W] | -
1623: 5-formethyltetrahydrofolate cyclo-ligase | 5-formyltetrahydrofolic acid + ATP → ADP + 5,10-methenyl-THF + phosphate | mitochondrion | - | - | -
0081: 5-aminolevulinate synthase | L-glycine + H+ + succinyl-CoA → 5-aminolevulinate + CO2 + CoA | mitochondrion | - | HEM1 [YDR232W] | -
4039: succinyl-CoA:acetate CoA transferase | acetate + succinyl-CoA ⇌ acetyl-CoA + succinate | mitochondrion | - | ACH1 [YBL015W] | -
0099: acetyl-CoA ACP transacylase | ACP1 + acetyl-CoA ⇌ acetyl-ACP + CoA | mitochondrion | - | ACP1 [YKL192C] | -
2142: B-ketoacyl-ACP synthase (acetoacetyl-ACP) | acetyl-ACP + H+ + carboxyacetyl-ACP → ACP1 + CO2 + acetoacetyl-ACP | mitochondrion | - | CEM1 [YER061C] and ACP1 [YKL192C] | -
0721: malonyl-CoA-ACP transacylase | ACP1 + malonyl-CoA ⇌ CoA + carboxyacetyl-ACP | mitochondrion | - | ACP1 [YKL192C] and MCT1 [YOR221C] | -
2144: B-ketoacyl-ACP synthase (3-oxo-octanoyl-ACP) | H+ + carboxyacetyl-ACP + hexanoyl-ACP → ACP1 + CO2 + 3-oxo-octanoyl-ACP | mitochondrion | - | CEM1 [YER061C] and ACP1 [YKL192C] | -
2147: 3-oxoacyl-ACP reductase (3-hydroxyoctanoyl-ACP) | H+ + NADPH + 3-oxo-octanoyl-ACP → NADP(+) + 3-hydroxyoctanoyl-ACP | mitochondrion | - | OAR1 [YKL055C] | -
0178: aldehyde dehydrogenase (indole-3-acetaldehyde, NADP) | H2O + indol-3-ylacetaldehyde + NADP(+) → 2 H+ + indole-3-acetate + NADPH | mitochondrion | - | ALD5 [YER073W] or ALD4 [YOR374W] | -
2131: isocitrate dehydrogenase | isocitrate + NADP(+) → 2-oxoglutarate + CO2 + NADPH | mitochondrion | - | IDP1 [YDL066W] | -
0700: leucine transaminase | 2-oxoglutarate + L-leucine ⇌ 4-methyl-2-oxopentanoate + L-glutamate | mitochondrion | - | BAT1 [YHR208W] | -
0761: N-acteylglutamate synthase | acetyl-CoA + L-glutamate → N-acetyl-L-glutamate + CoA + H+ | mitochondrion | - | ARG2 [YJL071W] or ARG7 [YMR062C] | -
0217: aspartate transaminase | L-glutamate + oxaloacetate → 2-oxoglutarate + L-aspartate | mitochondrion | - | AAT1 [YKL106W] | -
1838: homocitrate synthase | acetyl-CoA + 2-oxoglutarate + H2O → CoA + H+ + homocitrate | mitochondrion | - | LYS21 [YDL131W] or LYS20 [YDL182W] | -
0027: 2-methylcitrate dehydratase | homocitrate ⇌ but-1-ene-1,2,4-tricarboxylic acid + H2O | mitochondrion | - | LYS4 [YDR234W] | -
0542: homoacontinate hydratase | but-1-ene-1,2,4-tricarboxylic acid + H2O ⇌ homoisocitrate | mitochondrion | - | LYS4 [YDR234W] | -
0545: homoisocitrate dehydrogenase | homoisocitrate + NAD → 2-oxoadipic acid + CO2 + H+ + NADH | mitochondrion | - | LYS12 [YIL094C] | -
1088: valine transaminase, mitochondiral | 2-oxoglutarate + L-valine ⇌ 3-methyl-2-oxobutanoate + L-glutamate | mitochondrion | - | BAT1 [YHR208W] | -
0025: 2-isopropylmalate synthase | 3-methyl-2-oxobutanoate + acetyl-CoA + H2O → 2-isopropylmalate + CoA + H+ | mitochondrion | - | LEU4 [YNL104C] | -
0012: 1-pyrroline-5-carboxylate dehydrogenase | 1-pyrroline-5-carboxylate + 2 H2O + NAD ⇌ L-glutamate + H+ + NADH | mitochondrion | - | PUT2 [YHR037W] | -
0480: glutamyl-tRNA synthetase | ATP + L-glutamate + tRNA(Glu), mitchondrial → AMP + Glu-tRNA(Glu) + diphosphate | mitochondrion | - | MSE1 [YOL033W] | -
0221: Aspartyl-tRNA synthetase | L-aspartate + ATP + tRNA(Asp), mitchondrial → AMP + Asp-tRNA(Asp) + diphosphate | mitochondrion | - | MSD1 [YPL104W] | -
0719: malic enzyme (NADP) | (S)-malate + NADP(+) → CO2 + NADPH + pyruvate | mitochondrion | - | MAE1 [YKL029C] | -
0097: acetolactate synthase | H+ + 2 pyruvate → 2-acetyllactic acid + CO2 | mitochondrion | - | (ILV6 [YCL009C] and ILV2 [YMR108W]) or ILV2 [YMR108W] | -
0096: acetohydroxy acid isomeroreductase | 2-acetyllactic acid + H+ + NADPH → (R)-2,3-dihydroxy-3-methylbutanoate + NADP(+) | mitochondrion | - | ILV5 [YLR355C] | -
0352: dihydroxy-acid dehydratase (2,3-dihydroxy-3-methylbutanoate) | (R)-2,3-dihydroxy-3-methylbutanoate → 3-methyl-2-oxobutanoate + H2O | mitochondrion | - | ILV3 [YJR016C] | -
0175: aldehyde dehydrogenase (acetylaldehyde, NADP) | acetaldehyde + H2O + NADP(+) → acetate + 2 H+ + NADPH | mitochondrion | - | ALD5 [YER073W] or ALD4 [YOR374W] | -
0113: acetyl-CoA synthetase | acetate + ATP + CoA → acetyl-CoA + AMP + diphosphate | mitochondrion | - | ACS1 [YAL054C] | -
0300: citrate synthase | acetyl-CoA + H2O + oxaloacetate → citrate + CoA + H+ | mitochondrion | - | CIT1 [YNR001C] or CIT3 [YPR001W] | -
0302: citrate to cis-aconitate(3-) | citrate ⇌ cis-aconitate + H2O | mitochondrion | - | ACO1 [YLR304C] | -
0280: cis-aconitate(3-) to isocitrate | cis-aconitate + H2O ⇌ isocitrate | mitochondrion | - | ACO1 [YLR304C] | -
0658: isocitrate dehydrogenase (NAD+) | isocitrate + NAD → 2-oxoglutarate + CO2 + NADH | mitochondrion | - | IDH1 [YNL037C] and IDH2 [YOR136W] | -
1008: spontaneous cis-aconitate(3-) to trans-aconitate | cis-aconitate ⇌ trans-aconitate | mitochondrion | - | - | -
0111: acetyl-CoA hydrolase | acetyl-CoA + H2O → acetate + CoA + H+ | mitochondrion | - | ACH1 [YBL015W] | -
0108: acetyl-Coa carboxylase | acetyl-CoA + ATP + bicarbonate → ADP + H+ + malonyl-CoA + phosphate | mitochondrion | - | HFA1 [YMR207C] | -
0104: acetyl-CoA C-acetyltransferase | 2 acetyl-CoA → acetoacetyl-CoA + CoA | mitochondrion | - | ERG10 [YPL028W] | -
0560: hydroxymethylglutaryl CoA synthase | acetoacetyl-CoA + acetyl-CoA + H2O → CoA + H+ + 3-hydroxy-3-methylglutaryl-CoA | mitochondrion | - | ERG13 [YML126C] | -
0016: 2-aceto-2-hydroxybutanoate synthase | 2-oxobutanoate + H+ + pyruvate → (S)-2-acetyl-2-hydroxybutanoate + CO2 | mitochondrion | - | (ILV6 [YCL009C] and ILV2 [YMR108W]) or ILV2 [YMR108W] | -
0669: ketol-acid reductoisomerase (2-aceto-2-hydroxybutanoate) | (S)-2-acetyl-2-hydroxybutanoate + H+ + NADPH → (2R,3R)-2,3-dihydroxy-3-methylpentanoate + NADP(+) | mitochondrion | - | ILV5 [YLR355C] | -
0353: dihydroxy-acid dehydratase (2,3-dihydroxy-3-methylpentanoate) | (2R,3R)-2,3-dihydroxy-3-methylpentanoate → (S)-3-methyl-2-oxopentanoate + H2O | mitochondrion | - | ILV3 [YJR016C] | -
0961: pyruvate dehydrogenase | CoA + NAD + pyruvate → acetyl-CoA + CO2 + NADH | mitochondrion | - | PDB1 [YBR221C] and PDA1 [YER178W] and LPD1 [YFL018C] and PDX1 [YGR193C] and LAT1 [YNL071W] | -
2150: 3-hydroxyacyl-thioester dehydratase (trans-oct-2-enoyl-ACP) | 3-hydroxyoctanoyl-ACP ⇌ H2O + trans-oct-2-enoyl-ACP | mitochondrion | - | HTD2 [YHR067W] | -
2153: enoyl-ACP reductase (octanoyl-ACP) | H+ + NADPH + trans-oct-2-enoyl-ACP → NADP(+) + octanoyl-ACP | mitochondrion | - | ETR1 [YBR026C] | -
2143: B-ketoacyl-ACP synthase (3-oxo-hexanoyl-ACP) | H+ + carboxyacetyl-ACP + butanoyl-ACP → ACP1 + CO2 + 3-oxo-hexanoyl-ACP | mitochondrion | - | CEM1 [YER061C] and ACP1 [YKL192C] | -
2146: 3-oxoacyl-ACP reductase (3-hydroxyhexanoyl-ACP) | H+ + NADPH + 3-oxo-hexanoyl-ACP → NADP(+) + 3-hydroxyhexanoyl-ACP | mitochondrion | - | OAR1 [YKL055C] | -
2149: 3-hydroxyacyl-thioester dehydratase (trans-hex-2-enoyl-ACP) | 3-hydroxyhexanoyl-ACP ⇌ H2O + trans-hex-2-enoyl-ACP | mitochondrion | - | HTD2 [YHR067W] | -
2152: enoyl-ACP reductase (hexanoyl-ACP) | H+ + NADPH + trans-hex-2-enoyl-ACP → NADP(+) + hexanoyl-ACP | mitochondrion | - | ETR1 [YBR026C] | -
2145: 3-oxoacyl-ACP reductase (3-hydroxybutanoyl-ACP) | H+ + NADPH + acetoacetyl-ACP → NADP(+) + 3-hydroxybutanoyl-ACP | mitochondrion | - | OAR1 [YKL055C] | -
2148: 3-hydroxyacyl-thioester dehydratase (trans-but-2-enoyl-ACP) | 3-hydroxybutanoyl-ACP ⇌ H2O + trans-but-2-enoyl-ACP | mitochondrion | - | HTD2 [YHR067W] | -
2151: enoyl-ACP reductase (butanoyl-ACP) | H+ + NADPH + trans-but-2-enoyl-ACP → NADP(+) + butanoyl-ACP | mitochondrion | - | ETR1 [YBR026C] | -
1021: succinate dehydrogenase (ubiquinone-6) | ubiquinone-6 + succinate ⇌ fumarate + ubiquinol-6 | mitochondrion | - | (SDH4 [YDR178W] and SDH9 [YJL045W] and SDH3 [YKL141W] and SDH2 [YLL041C]) or (SDH4 [YDR178W] and SDH3 [YKL141W] and SDH1 [YKL148C] and SDH2 [YLL041C]) | -
0451: fumarase | fumarate + H2O ⇌ (S)-malate | mitochondrion | - | FUM1 [YPL262W] | -
0718: malic enzyme (NAD) | (S)-malate + NAD → CO2 + NADH + pyruvate | mitochondrion | - | MAE1 [YKL029C] | -
0713: malate dehydrogenase | (S)-malate + NAD ⇌ H+ + NADH + oxaloacetate | mitochondrion | - | MDH1 [YKL085W] | -
0028: 2-methylcitrate synthase | H2O + oxaloacetate + propionyl-CoA → 2-methylcitrate + CoA + H+ | mitochondrion | - | CIT3 [YPR001W] | -
0117: aconitase | 2-methylcitrate ⇌ (2S,3R)-3-hydroxybutane-1,2,3-tricarboxylic acid | mitochondrion | - | PDH1 [YPR002W] | -
0734: methylisocitrate lyase | (2S,3R)-3-hydroxybutane-1,2,3-tricarboxylic acid → pyruvate + succinate | mitochondrion | - | ICL2 [YPR006C] | -
0454: fumarate reductase | FADH2 + fumarate ⇌ FAD + succinate | mitochondrion | - | FRD1 [YEL047C] | -
1022: succinate-CoA ligase (ADP-forming) | ADP + phosphate + succinyl-CoA → ATP + CoA + succinate | mitochondrion | - | LSC2 [YGR244C] and LSC1 [YOR142W] | -
0675: L-allo-threonine aldolase | L-allothreonine → acetaldehyde + L-glycine | cytoplasm | - | GLY1 [YEL046C] | -
0070: 4-hydroxybenzoate formation | 4-hydroxybenzoyl-CoA + H2O → 4-hydroxybenzoate + CoA + H+ | mitochondrion | - | - | -
0555: hydroxybenzoate octaprenyltransferase | 4-hydroxybenzoate + hexaprenyl diphosphate → 3-hexaprenyl-4-hydroxybenzoic acid + diphosphate | mitochondrion | - | COQ2 [YNR041C] | -
0073: 4PP-IP5 depyrophosphorylation to IP6 | H2O + 4-diphospho-1D-myo-inositol pentakisphosphate ⇌ 2 H+ + myo-inositol hexakisphosphate + phosphate | cytoplasm | - | VIP1 [YLR410W] or DDP1 [YOR163W] | -
0092: 6PP-IP5 depyrophosphorylation to IP6 | H2O + 6-diphospho-1D-myo-inositol pentakisphosphate ⇌ 2 H+ + myo-inositol hexakisphosphate + phosphate | cytoplasm | - | VIP1 [YLR410W] or DDP1 [YOR163W] | -
0083: 5-diphosphoinositol-1,2,3,4,6-pentakisphosphate synthase | ATP + H+ + myo-inositol hexakisphosphate → ADP + 5-diphospho-1D-myo-inositol pentakisphosphate | cytoplasm | - | KCS1 [YDR017C] | -
0088: 5PP-IP5 pyrophosphorylation to 4,5-PP2-IP4 | 2 H+ + phosphate + 5-diphospho-1D-myo-inositol pentakisphosphate ⇌ H2O + 4,5-bis(diphospho)-1D-myo-inositol tetrakisphosphate | cytoplasm | - | VIP1 [YLR410W] | -
0089: 5PP-IP5 pyrophosphorylation to 5,6-PP2-IP4 | 2 H+ + phosphate + 5-diphospho-1D-myo-inositol pentakisphosphate ⇌ H2O + 5,6-bis(diphospho)-1D-myo-inositol tetrakisphosphate | cytoplasm | - | VIP1 [YLR410W] | -
0357: diphosphoinositol-1,3,4,6-tetrakisphosphate diphosphohydrolase | 3 H2O + 5,6-bis(diphospho)-1D-myo-inositol tetrakisphosphate → 6 H+ + myo-inositol 1,3,4,5,6-pentakisphosphate + 3 phosphate | cytoplasm | - | DDP1 [YOR163W] | -
0358: diphosphoinositol-1,3,4,6-tetrakisphosphate synthase | ATP + 5 H+ + myo-inositol 1,3,4,5,6-pentakisphosphate + 2 phosphate → ADP + 2 H2O + 5,6-bis(diphospho)-1D-myo-inositol tetrakisphosphate | cytoplasm | - | KCS1 [YDR017C] | -
0082: 5-diphosphoinositol-1,2,3,4,6-pentakisphosphate diphosphohydrolase | H2O + 5-diphospho-1D-myo-inositol pentakisphosphate → 2 H+ + myo-inositol hexakisphosphate + phosphate | cytoplasm | - | DDP1 [YOR163W] | -
0074: 4PP-IP5 pyrophosphorylation to 4,5-PP2-IP4 | ATP + 2 H+ + 4-diphospho-1D-myo-inositol pentakisphosphate → ADP + H2O + 4,5-bis(diphospho)-1D-myo-inositol tetrakisphosphate | cytoplasm | - | KCS1 [YDR017C] | -
0076: 5'-nucleotidase (CMP) | CMP + H2O → L-cystine + phosphate | cytoplasm | - | PHM8 [YER037W] or SDT1 [YGL224C] | -
2848: phosphatidylinositol 4-kinase (1-16:0, 2-18:1), nucleus | ATP + 1-phosphatidyl-1D-myo-inositol (1-16:0, 2-18:1) → ADP + H+ + 1-phosphatidyl-1D-myo-inositol 4-phosphate (1-16:0, 2-18:1) | nucleus | - | PIK1 [YNL267W] | -
2864: PI 4-P 5-kinase (1-16:0, 2-18:1), nucleus | ATP + 1-phosphatidyl-1D-myo-inositol 4-phosphate (1-16:0, 2-18:1) → ADP + H+ + 1-phosphatidyl-1D-myo-inositol 4,5-bisphosphate (1-16:0, 2-18:1) | nucleus | - | MSS4 [YDR208W] | -
3094: PI 4,5-P2 phospholipase C (1-16:0, 2-18:1), nucleus | H2O + 1-phosphatidyl-1D-myo-inositol 4,5-bisphosphate (1-16:0, 2-18:1) → H+ + 1D-myo-inositol 1,4,5-trisphosphate + diglyceride (1-16:0, 2-18:1) | nucleus | - | PLC1 [YPL268W] | -
2849: phosphatidylinositol 4-kinase (1-16:1, 2-18:1), nucleus | ATP + 1-phosphatidyl-1D-myo-inositol (1-16:1, 2-18:1) → ADP + H+ + 1-phosphatidyl-1D-myo-inositol 4-phosphate (1-16:1, 2-18:1) | nucleus | - | PIK1 [YNL267W] | -
2865: PI 4-P 5-kinase (1-16:1, 2-18:1), nucleus | ATP + 1-phosphatidyl-1D-myo-inositol 4-phosphate (1-16:1, 2-18:1) → ADP + H+ + 1-phosphatidyl-1D-myo-inositol 4,5-bisphosphate (1-16:1, 2-18:1) | nucleus | - | MSS4 [YDR208W] | -
3095: PI 4,5-P2 phospholipase C (1-16:1, 2-18:1), nucleus | H2O + 1-phosphatidyl-1D-myo-inositol 4,5-bisphosphate (1-16:1, 2-18:1) → H+ + 1D-myo-inositol 1,4,5-trisphosphate + diglyceride (1-16:1, 2-18:1) | nucleus | - | PLC1 [YPL268W] | -
2846: phosphatidylinositol 4-kinase (1-18:0, 2-16:1), nucleus | ATP + 1-phosphatidyl-1D-myo-inositol (1-18:0, 2-16:1) → ADP + H+ + 1-phosphatidyl-1D-myo-inositol 4-phosphate (1-18:0, 2-16:1) | nucleus | - | PIK1 [YNL267W] | -
2862: PI 4-P 5-kinase (1-18:0, 2-16:1), nucleus | ATP + 1-phosphatidyl-1D-myo-inositol 4-phosphate (1-18:0, 2-16:1) → ADP + H+ + 1-phosphatidyl-1D-myo-inositol 4,5-bisphosphate (1-18:0, 2-16:1) | nucleus | - | MSS4 [YDR208W] | -
3092: PI 4,5-P2 phospholipase C (1-18:0, 2-16:1), nucleus | H2O + 1-phosphatidyl-1D-myo-inositol 4,5-bisphosphate (1-18:0, 2-16:1) → H+ + 1D-myo-inositol 1,4,5-trisphosphate + diglyceride (1-18:0, 2-16:1) | nucleus | - | PLC1 [YPL268W] | -
2844: phosphatidylinositol 4-kinase (1-16:0, 2-16:1), nucleus | ATP + 1-phosphatidyl-1D-myo-inositol (1-16:0, 2-16:1) → ADP + H+ + 1-phosphatidyl-1D-myo-inositol 4-phosphate (1-16:0, 2-16:1) | nucleus | - | PIK1 [YNL267W] | -
2860: PI 4-P 5-kinase (1-16:0, 2-16:1), nucleus | ATP + 1-phosphatidyl-1D-myo-inositol 4-phosphate (1-16:0, 2-16:1) → ADP + H+ + 1-phosphatidyl-1D-myo-inositol 4,5-bisphosphate (1-16:0, 2-16:1) | nucleus | - | MSS4 [YDR208W] | -
3090: PI 4,5-P2 phospholipase C (1-16:0, 2-16:1), nucleus | H2O + 1-phosphatidyl-1D-myo-inositol 4,5-bisphosphate (1-16:0, 2-16:1) → H+ + 1D-myo-inositol 1,4,5-trisphosphate + diglyceride (1-16:0, 2-16:1) | nucleus | - | PLC1 [YPL268W] | -
2845: phosphatidylinositol 4-kinase (1-16:1, 2-16:1), nucleus | ATP + 1-phosphatidyl-1D-myo-inositol (1-16:1, 2-16:1) → ADP + H+ + 1-phosphatidyl-1D-myo-inositol 4-phosphate (1-16:1, 2-16:1) | nucleus | - | PIK1 [YNL267W] | -
2861: PI 4-P 5-kinase (1-16:1, 2-16:1), nucleus | ATP + 1-phosphatidyl-1D-myo-inositol 4-phosphate (1-16:1, 2-16:1) → ADP + H+ + 1-phosphatidyl-1D-myo-inositol 4,5-bisphosphate (1-16:1, 2-16:1) | nucleus | - | MSS4 [YDR208W] | -
3091: PI 4,5-P2 phospholipase C (1-16:1, 2-16:1), nucleus | H2O + 1-phosphatidyl-1D-myo-inositol 4,5-bisphosphate (1-16:1, 2-16:1) → H+ + 1D-myo-inositol 1,4,5-trisphosphate + diglyceride (1-16:1, 2-16:1) | nucleus | - | PLC1 [YPL268W] | -
3320: PC phospholipase A2 (1-16:0, 2-18:1), lipid particle | H2O + phosphatidylcholine (1-16:0, 2-18:1) → H+ + oleate + 1-acylglycerophosphocholine (16:0) | lipid particle | - | TGL4 [YKR089C] | -
2205: fatty-acid--CoA ligase (octadecenoate), lipid particle | ATP + CoA + oleate ⇌ AMP + oleoyl-CoA + diphosphate | lipid particle | - | FAA4 [YMR246W] or FAA1 [YOR317W] | -
2319: glycerol-3-phosphate acyltransferase (18:1), lipid particle | glycerol 3-phosphate + oleoyl-CoA → CoA + 1-acyl-sn-glycerol 3-phosphate (18:1) | lipid particle | - | GPT2 [YKR067W] | -
2343: 1-acyl-sn-glycerol-3-phosphate acyltransferase (1-18:1, 2-18:1), lipid particle | oleoyl-CoA + 1-acyl-sn-glycerol 3-phosphate (18:1) → CoA + phosphatidate (1-18:1, 2-18:1) | lipid particle | - | SLC1 [YDL052C] or TGL4 [YKR089C] or TGL5 [YOR081C] | -
2428: diacylglycerol acyltransferase (1-18:0, 2-16:1, 3-18:1), lipid particle | oleoyl-CoA + diglyceride (1-18:0, 2-16:1) → CoA + triglyceride (1-18:0, 2-16:1, 3-18:1) | lipid particle | - | DGA1 [YOR245C] | -
3275: TAG lipase (1-18:0, 2-16:1, 3-18:1), lipid particle | H2O + triglyceride (1-18:0, 2-16:1, 3-18:1) → H+ + oleate + diglyceride (1-18:0, 2-16:1) | lipid particle | - | LDH1 [YBR204C] or TGL4 [YKR089C] or TGL3 [YMR313C] or TGL5 [YOR081C] | -
2420: diacylglycerol acyltransferase (1-18:0, 2-16:1, 3-18:0), lipid particle | diglyceride (1-18:0, 2-16:1) + stearoyl-CoA → CoA + triglyceride (1-18:0, 2-16:1, 3-18:0) | lipid particle | - | DGA1 [YOR245C] | -
3274: TAG lipase (1-18:0, 2-16:1, 3-18:0), lipid particle | H2O + triglyceride (1-18:0, 2-16:1, 3-18:0) → H+ + stearate + diglyceride (1-18:0, 2-16:1) | lipid particle | - | LDH1 [YBR204C] or TGL4 [YKR089C] or TGL3 [YMR313C] or TGL5 [YOR081C] | -
2204: fatty-acid--CoA ligase (octadecanoate), lipid particle | ATP + CoA + stearate ⇌ AMP + diphosphate + stearoyl-CoA | lipid particle | - | FAA4 [YMR246W] or FAA1 [YOR317W] | -
2318: glycerol-3-phosphate acyltransferase (18:0), lipid particle | glycerol 3-phosphate + stearoyl-CoA → CoA + 1-acyl-sn-glycerol 3-phosphate (18:0) | lipid particle | - | GPT2 [YKR067W] | -
2342: 1-acyl-sn-glycerol-3-phosphate acyltransferase (1-18:0, 2-18:1), lipid particle | oleoyl-CoA + 1-acyl-sn-glycerol 3-phosphate (18:0) → CoA + phosphatidate (1-18:0, 2-18:1) | lipid particle | - | SLC1 [YDL052C] or TGL4 [YKR089C] or TGL5 [YOR081C] | -
2421: diacylglycerol acyltransferase (1-18:0, 2-18:1, 3-18:0), lipid particle | diglyceride (1-18:0, 2-18:1) + stearoyl-CoA → CoA + triglyceride (1-18:0, 2-18:1, 3-18:0) | lipid particle | - | DGA1 [YOR245C] | -
3290: TAG lipase (1-18:0, 2-18:1, 3-18:0), lipid particle | H2O + triglyceride (1-18:0, 2-18:1, 3-18:0) → H+ + stearate + diglyceride (1-18:0, 2-18:1) | lipid particle | - | LDH1 [YBR204C] or TGL4 [YKR089C] or TGL3 [YMR313C] or TGL5 [YOR081C] | -
2429: diacylglycerol acyltransferase (1-18:0, 2-18:1, 3-18:1), lipid particle | oleoyl-CoA + diglyceride (1-18:0, 2-18:1) → CoA + triglyceride (1-18:0, 2-18:1, 3-18:1) | lipid particle | - | DGA1 [YOR245C] | -
3291: TAG lipase (1-18:0, 2-18:1, 3-18:1), lipid particle | H2O + triglyceride (1-18:0, 2-18:1, 3-18:1) → H+ + oleate + diglyceride (1-18:0, 2-18:1) | lipid particle | - | LDH1 [YBR204C] or TGL4 [YKR089C] or TGL3 [YMR313C] or TGL5 [YOR081C] | -
3302: DAG lipase (1-18:0, 2-18:1), lipid particle | H2O + diglyceride (1-18:0, 2-18:1) → H+ + oleate + 1-monoglyceride (18:0) | lipid particle | - | TGL3 [YMR313C] | -
3310: MAG lipase (1-18:0), lipid particle | H2O + 1-monoglyceride (18:0) → glycerol + H+ + stearate | lipid particle | - | YJU3 [YKL094W] | -
2413: diacylglycerol acyltransferase (1-18:0, 2-18:1, 3-16:1), lipid particle | palmitoleoyl-CoA + diglyceride (1-18:0, 2-18:1) → CoA + triglyceride (1-18:0, 2-18:1, 3-16:1) | lipid particle | - | DGA1 [YOR245C] | -
3289: TAG lipase (1-18:0, 2-18:1, 3-16:1), lipid particle | H2O + triglyceride (1-18:0, 2-18:1, 3-16:1) → H+ + palmitoleate + diglyceride (1-18:0, 2-18:1) | lipid particle | - | LDH1 [YBR204C] or TGL4 [YKR089C] or TGL3 [YMR313C] or TGL5 [YOR081C] | -
2203: fatty-acid--CoA ligase (hexadecenoate), lipid particle | ATP + CoA + palmitoleate ⇌ AMP + diphosphate + palmitoleoyl-CoA | lipid particle | - | FAA4 [YMR246W] or FAA1 [YOR317W] | -
2317: glycerol-3-phosphate acyltransferase (16:1), lipid particle | glycerol 3-phosphate + palmitoleoyl-CoA → CoA + 1-acyl-sn-glycerol 3-phosphate (16:1) | lipid particle | - | GPT2 [YKR067W] | -
2341: 1-acyl-sn-glycerol-3-phosphate acyltransferase (1-16:1, 2-18:1), lipid particle | oleoyl-CoA + 1-acyl-sn-glycerol 3-phosphate (16:1) → CoA + phosphatidate (1-16:1, 2-18:1) | lipid particle | - | SLC1 [YDL052C] or TGL4 [YKR089C] or TGL5 [YOR081C] | -
2408: diacylglycerol acyltransferase (1-16:0, 2-16:1, 3-16:1), lipid particle | palmitoleoyl-CoA + diglyceride (1-16:0, 2-16:1) → CoA + triglyceride (1-16:0, 2-16:1, 3-16:1) | lipid particle | - | DGA1 [YOR245C] | -
3265: TAG lipase (1-16:0, 2-16:1, 3-16:1), lipid particle | H2O + triglyceride (1-16:0, 2-16:1, 3-16:1) → H+ + palmitoleate + diglyceride (1-16:0, 2-16:1) | lipid particle | - | LDH1 [YBR204C] or TGL4 [YKR089C] or TGL3 [YMR313C] or TGL5 [YOR081C] | -
2424: diacylglycerol acyltransferase (1-16:0, 2-16:1, 3-18:1), lipid particle | oleoyl-CoA + diglyceride (1-16:0, 2-16:1) → CoA + triglyceride (1-16:0, 2-16:1, 3-18:1) | lipid particle | - | DGA1 [YOR245C] | -
3267: TAG lipase (1-16:0, 2-16:1, 3-18:1), lipid particle | H2O + triglyceride (1-16:0, 2-16:1, 3-18:1) → H+ + oleate + diglyceride (1-16:0, 2-16:1) | lipid particle | - | LDH1 [YBR204C] or TGL4 [YKR089C] or TGL3 [YMR313C] or TGL5 [YOR081C] | -
2416: diacylglycerol acyltransferase (1-16:0, 2-16:1, 3-18:0), lipid particle | diglyceride (1-16:0, 2-16:1) + stearoyl-CoA → CoA + triglyceride (1-16:0, 2-16:1, 3-18:0) | lipid particle | - | DGA1 [YOR245C] | -
3266: TAG lipase (1-16:0, 2-16:1, 3-18:0), lipid particle | H2O + triglyceride (1-16:0, 2-16:1, 3-18:0) → H+ + stearate + diglyceride (1-16:0, 2-16:1) | lipid particle | - | LDH1 [YBR204C] or TGL4 [YKR089C] or TGL3 [YMR313C] or TGL5 [YOR081C] | -
3296: DAG lipase (1-16:0, 2-16:1), lipid particle | H2O + diglyceride (1-16:0, 2-16:1) → H+ + palmitoleate + 1-monoglyceride (16:0) | lipid particle | - | TGL3 [YMR313C] | -
3308: MAG lipase (1-16:0), lipid particle | H2O + 1-monoglyceride (16:0) → glycerol + H+ + palmitate | lipid particle | - | YJU3 [YKL094W] | -
2202: fatty-acid--CoA ligase (hexadecanoate), lipid particle | ATP + CoA + palmitate ⇌ AMP + palmitoyl-CoA + diphosphate | lipid particle | - | FAA4 [YMR246W] or FAA1 [YOR317W] | -
2316: glycerol-3-phosphate acyltransferase (16:0), lipid particle | glycerol 3-phosphate + palmitoyl-CoA → CoA + 1-acyl-sn-glycerol 3-phosphate (16:0) | lipid particle | - | GPT2 [YKR067W] | -
2340: 1-acyl-sn-glycerol-3-phosphate acyltransferase (1-16:0, 2-18:1), lipid particle | oleoyl-CoA + 1-acyl-sn-glycerol 3-phosphate (16:0) → CoA + phosphatidate (1-16:0, 2-18:1) | lipid particle | - | SLC1 [YDL052C] or TGL4 [YKR089C] or TGL5 [YOR081C] | -
2403: diacylglycerol acyltransferase (1-16:1, 2-18:1, 3-16:0), lipid particle | palmitoyl-CoA + diglyceride (1-16:1, 2-18:1) → CoA + triglyceride (1-16:1, 2-18:1, 3-16:0) | lipid particle | - | DGA1 [YOR245C] | -
3284: TAG lipase (1-16:1, 2-18:1, 3-16:0), lipid particle | H2O + triglyceride (1-16:1, 2-18:1, 3-16:0) → H+ + palmitate + diglyceride (1-16:1, 2-18:1) | lipid particle | - | LDH1 [YBR204C] or TGL4 [YKR089C] or TGL3 [YMR313C] or TGL5 [YOR081C] | -
2427: diacylglycerol acyltransferase (1-16:1, 2-18:1, 3-18:1), lipid particle | oleoyl-CoA + diglyceride (1-16:1, 2-18:1) → CoA + triglyceride (1-16:1, 2-18:1, 3-18:1) | lipid particle | - | DGA1 [YOR245C] | -
3287: TAG lipase (1-16:1, 2-18:1, 3-18:1), lipid particle | H2O + triglyceride (1-16:1, 2-18:1, 3-18:1) → H+ + oleate + diglyceride (1-16:1, 2-18:1) | lipid particle | - | LDH1 [YBR204C] or TGL4 [YKR089C] or TGL3 [YMR313C] or TGL5 [YOR081C] | -
3301: DAG lipase (1-16:1, 2-18:1), lipid particle | H2O + diglyceride (1-16:1, 2-18:1) → H+ + oleate + 1-monoglyceride (16:1) | lipid particle | - | TGL3 [YMR313C] | -
3309: MAG lipase (1-16:1), lipid particle | H2O + 1-monoglyceride (16:1) → glycerol + H+ + palmitoleate | lipid particle | - | YJU3 [YKL094W] | -
2411: diacylglycerol acyltransferase (1-16:1, 2-18:1, 3-16:1), lipid particle | palmitoleoyl-CoA + diglyceride (1-16:1, 2-18:1) → CoA + triglyceride (1-16:1, 2-18:1, 3-16:1) | lipid particle | - | DGA1 [YOR245C] | -
3285: TAG lipase (1-16:1, 2-18:1, 3-16:1), lipid particle | H2O + triglyceride (1-16:1, 2-18:1, 3-16:1) → H+ + palmitoleate + diglyceride (1-16:1, 2-18:1) | lipid particle | - | LDH1 [YBR204C] or TGL4 [YKR089C] or TGL3 [YMR313C] or TGL5 [YOR081C] | -